2702.343 (emmamglass/Gardnerella_Pangenome): Arginine and proline metabolism
Organism: Gardnerella vaginalis
15 reactions and 12 genes.
The model file names no subsystems; reactions are grouped by the subsystem or pathway that their identifiers have in BiGG, VMH, KEGG or MetaCyc, so a group may be only a fragment of its pathway.
The model names genes by KEGG entries, such as lagg:B0E33_10030. These are probably homologs, not this organism's own genes.

1. 4-Guanidinobutanamide amidohydrolase (rxn38142_c), EC 3.5.1.4
   4-Guanidinobutanamide + H2O -> 4-Guanidinobutanoate + NH3  (cytosol)
   Genes: lagg:B0E33_10030 or vei:Veis_0353

2. HPROa (rxn30397_c), EC 1.5.1.2
   trans-4-Hydroxy-L-proline + NAD <-> 3-Hydroxy-L-1-pyrroline-5-carboxylate + NADH + 2 H+  (cytosol)
   Genes: gvh:HMPREF9231_0861

3. L-hydroxyproline dehydrogenase (NADP) (rxn30398_c), EC 1.5.1.2
   NADP + trans-4-Hydroxy-L-proline <-> NADPH + 2 H+ + 3-Hydroxy-L-1-pyrroline-5-carboxylate  (cytosol)
   Genes: gvh:HMPREF9231_0861

4. rxn05124 (rxn05124_c), EC 1.4.3.-, 1.4.3.M3
   gamma-L-Glutamylputrescine + H2O + O2 -> gamma-glutamyl-gamma-butyraldehyde + H2O2 + NH3  (cytosol)
   Genes: bac:BamMC406_5161

5. L-erythro-4-Hydroxyglutamate:2-oxoglutarate aminotransferase (rxn32253_c), EC 2.6.1.1, 2.6.1.23
   (2S,4R)-2-amino-4-hydroxypentanedioate + 2-Oxoglutarate <-> (2R)-2-hydroxy-4-oxopentanedioate + L-Glutamate  (cytosol)
   Genes: gvh:HMPREF9231_1230

6. ATP-L-glutamate 5-phosphotransferase (rxn38123_c), EC 2.7.2.11
   ATP + L-Glutamate <-> L-Glutamyl 5-phosphate + ADP  (cytosol)
   Genes: gvh:HMPREF9231_1231

7. Glutamate-5-Semialdehyde Dehydrogenase, Glyoxysome (rxn34567_c), EC 1.2.1.41
   NADPH + H+ + L-Glutamyl 5-phosphate -> L-Glutamate5-semialdehyde + NADP + Phosphate  (cytosol)
   Genes: gvh:HMPREF9231_0705

8. Amino-Acid N-Acetyltransferase (rxn33610_c), EC 2.3.1.1
   Acetyl-CoA + L-Glutamate -> N-Acetyl-L-glutamate + CoA + H+  (cytosol)
   Genes: cig:E7741_00380

9. Acetyl-Coa:Putrescine N-Acetyltransferase (rxn00855_c), EC 2.3.1.57
   Putrescine + Acetyl-CoA -> N-Acetylputrescine + CoA + H+  (cytosol)
   Genes: frf:LO80_03075

10. ARGINASE-RXN (rxn31988_c), EC 3.5.3.1
   H2O + L-Arginine <-> Ornithine + Urea  (cytosol)

11. L-Ornithine Ammonia-Lyase (Cyclizing; L-Proline-Forming) (rxn00471_c), EC 4.3.1.12
   Ornithine -> L-Proline + NH3  (cytosol)
   Genes: car:cauri_1343

12. 1-pyrroline-5-carboxylate reductase (rxn38909_c), EC 1.5.1.2
   L-Proline + NADP <-> 1-Pyrroline-5-carboxylate + NADPH + 2 H+  (cytosol)
   Genes: gvh:HMPREF9231_0861

13. 1-pyrroline-5-carboxylate reductase (rxn38910_c), EC 1.5.1.2
   NAD + L-Proline <-> NADH + 2 H+ + 1-Pyrroline-5-carboxylate  (cytosol)
   Genes: gvh:HMPREF9231_0861

14. rxn05776 (rxn05776_c), EC 3.4.11.5
   L-Proline -> H2O  (cytosol)
   Genes: rsa:RSal33209_1811

15. Proline Racemase (rxn00933_c), EC 5.1.1.4
   L-Proline -> D-Proline  (cytosol)
   Genes: hdi:HDIA_0807

Genes: lagg:B0E33_10030, vei:Veis_0353, gvh:HMPREF9231_0861, gvh:HMPREF9231_1231, car:cauri_1343, gvh:HMPREF9231_0705, rsa:RSal33209_1811, bac:BamMC406_5161, cig:E7741_00380, gvh:HMPREF9231_1230, frf:LO80_03075, hdi:HDIA_0807